One subsystem of MegaModel for ASV00002 from 166 GCFs (ModelSEED/ProjectNotebooks), a genome-scale metabolic model of an organism or community that the file does not name: 4 reactions and 5 genes.
The model file names no subsystems; reactions are grouped by the subsystem or pathway that their identifiers have in BiGG, VMH, KEGG or MetaCyc, so a group may be only a fragment of its pathway.

1. glutamine synthetase (uaaAgld), EC 6.3.1.2
   Undecaprenyl-diphospho-N-acetylmuramoyl-(N-acetylglucosamine)-L-alanyl-D-glutamyl-L-lysyl-D-alanyl-D-alanine + ATP + Ammonium → Undecaprenyl-diphospho-N-acetylmuramoyl-(N-acetylglucosamine)-L-alanyl-D-glutaminyl-L-lysyl-D-alanyl-D-alanine + ADP + H+ + phosphate  (cytosol)
   Genes: EFSG_RS15590

2. phospho-N-acetylmuramoyl-pentapeptide-transferase (gamma-glutamate), EC 2.7.8.13
   UDP-N-acetylmuramoyl-L-alanyl-gamma-D-glutamyl-L-lysyl-D-alanyl-D-alanine + Undecaprenyl phosphate → Undecaprenyl-diphospho-N-acetylmuramoyl-L-alanyl-gamma-D-glutamyl-L-lysyl-D-alanyl-D-alanine + UMP  (cytosol)
   Genes: WP_002291862.1 or EFSG_RS15965

3. UDP-N-acetylglucosamine-N-acetylmuramyl-(pentapeptide)pyrophosphoryl-undecaprenol N-acetylglucosamine transferase, EC 2.4.1.227
   Undecaprenyl-diphospho-N-acetylmuramoyl-L-alanyl-gamma-D-glutamyl-L-lysyl-D-alanyl-D-alanine + UDP-N-acetyl-alpha-D-glucosamine(2-) → H+ + Undecaprenyl-diphospho-N-acetylmuramoyl-(N-acetylglucosamine)-L-alanyl-gamma-D-glutamyl-L-lysyl-D-alanyl-D-alanine + UDP  (cytosol)
   Genes: WP_002310278.1 or EFSG_RS15975

4. glutamine synthetase (uaaGgla), EC 6.3.1.2
   Undecaprenyl-diphospho-N-acetylmuramoyl-(N-acetylglucosamine)-L-alanyl-gamma-D-glutamyl-L-lysyl-D-alanyl-D-alanine + ATP + Ammonium → Undecaprenyl-diphospho-N-acetylmuramoyl-(N-acetylglucosamine)-L-alanyl-D-isoglutaminyl-L-lysyl-D-alanyl-D-alanine + ADP + H+ + phosphate  (cytosol)
   Genes: EFSG_RS15590

Genes: EFSG_RS15590, WP_002291862.1, EFSG_RS15965, WP_002310278.1, EFSG_RS15975

Subsystem: Peptidoglycan Metabolism